# Cardiolipin Biosynthesis CL(11:0/i-12:0/22:0/a-25:0) (SMP0613638)

Organism: Rattus norvegicus
Category: Metabolite Pathway / Metabolic
Propagated by homology from SMP0186832

## Description
Cardiolipin (CL) is an important component of the inner mitochondrial membrane where it constitutes about 20% of the total lipid composition. It is essential for the optimal function of numerous enzymes that are involved in mitochondrial energy metabolism (Wikipedia). Cardiolipin biosynthesis occurs mainly in the mitochondria, but there also exists an alternative synthesis route for CDP-diacylglycerol that takes place in the endoplasmic reticulum. This second route may supplement this pathway. All membrane-localized enzymes are coloured dark green in the image. First, dihydroxyacetone phosphate (or glycerone phosphate) from glycolysis is used by the cytosolic enzyme glycerol-3-phosphate dehydrogenase [NAD(+)] to synthesize sn-glycerol 3-phosphate. Second, the mitochondrial outer membrane enzyme glycerol-3-phosphate acyltransferase esterifies an acyl-group to the sn-1 position of sn-glycerol 3-phosphate to form 1-acyl-sn-glycerol 3-phosphate (lysophosphatidic acid or LPA). Third, the enzyme 1-acyl-sn-glycerol-3-phosphate acyltransferase converts LPA into phosphatidic acid (PA or 1,2-diacyl-sn-glycerol 3-phosphate) by esterifying an acyl-group to the sn-2 position of the glycerol backbone. PA is then transferred to the inner mitochondrial membrane to continue cardiolipin synthesis. Fourth, magnesium-dependent phosphatidate cytidylyltransferase catalyzes the conversion of PA into CDP-diacylglycerol. Fifth, CDP-diacylglycerol--glycerol-3-phosphate 3-phosphatidyltransferase synthesizes phosphatidylglycerophosphate (PGP). Sixth, phosphatidylglycerophosphatase and protein-tyrosine phosphatase dephosphorylates PGP to form phosphatidylglycerol (PG). Last, cardiolipin synthase catalyzes the synthesis of cardiolipin by transferring a phosphatidyl group from a second CDP-diacylglycerol to PG. It requires a divalent metal cation cofactor.

## References
PMID 15057822, PMID 22673903, PMID 15489334, PMID 15632090